Pathway: Metabolic pathways - Tenacibaculum jejuense (part 5 of 7)
KEGG pathway tje01100
Organism: Tenacibaculum jejuense (Prokaryotes > Bacteria > Bacteroidota > Tenacibaculum)
Projected from a reference pathway through KEGG orthologs, so not all of it need apply to this organism.

Guanine ribonucleotide degradation, GMP => Urate (module M00959, partly present)
Step 1: GMP <=> Guanosine. GMP + H2O <=> Guanosine + Orthophosphate (R01227, EC 3.1.3.5). Catalysed by 5'-nucleotidase: TJEJU_0085; 5'/3'-nucleotidase: surE (TJEJU_1087); 5'-nucleotidase / UDP-sugar diphosphatase: TJEJU_2328.
Step 2: Guanosine <=> Guanine. Guanosine + Orthophosphate <=> Guanine + alpha-D-Ribose 1-phosphate (R02147, EC 2.4.2.1). Catalysed by purine-nucleoside phosphorylase: punA (TJEJU_3902).
Step 3: Guanine <=> Xanthine. Guanine + H2O <=> Xanthine + Ammonia (R01676, EC 3.5.4.3). Catalysed by guanine deaminase: guaD (TJEJU_1896).
Step 4: Xanthine <=> Urate. Reaction R02103 or R02107. No gene is listed for this step.

Thiamine salvage pathway, HMP/HET => TMP (module M00899, partly present)
Step 1: 5-(2-Hydroxyethyl)-4-methylthiazole <=> 4-Methyl-5-(2-phosphooxyethyl)thiazole. Reaction R04448. No gene is listed for this step.
Step 2: New starting compound: 4-Amino-5-hydroxymethyl-2-methylpyrimidine <=> 4-Amino-2-methyl-5-(phosphooxymethyl)pyrimidine. ATP + 4-Amino-5-hydroxymethyl-2-methylpyrimidine <=> ADP + 4-Amino-2-methyl-5-(phosphooxymethyl)pyrimidine (R03471, EC 2.7.1.49). Catalysed by hydroxymethylpyrimidine/phosphomethylpyrimidine kinase: TJEJU_3388.
Step 3: 4-Amino-2-methyl-5-(phosphooxymethyl)pyrimidine <=> 4-Amino-5-hydroxymethyl-2-methylpyrimidine diphosphate. Reaction R04509 (TJEJU_3388), as in step 7 of module M00127.
Step 4: 4-Amino-5-hydroxymethyl-2-methylpyrimidine diphosphate + 4-Methyl-5-(2-phosphooxyethyl)thiazole <=> Thiamin monophosphate. 4-Amino-5-hydroxymethyl-2-methylpyrimidine diphosphate + 4-Methyl-5-(2-phosphooxyethyl)thiazole <=> Diphosphate + Thiamin monophosphate (R03223, EC 2.5.1.3). Catalysed by thiamine-phosphate pyrophosphorylase: thiE, TJEJU_3389.

Serine biosynthesis, glycerate-3P => serine (module M00020, partly present)
Step 1: 3-Phospho-D-glycerate <=> 3-Phosphonooxypyruvate. 3-Phospho-D-glycerate + NAD+ <=> 3-Phosphonooxypyruvate + NADH + H+ (R01513, EC 1.1.1.95). Catalysed by D-3-phosphoglycerate dehydrogenase / 2-oxoglutarate reductase: serBA (TJEJU_1401), serA (TJEJU_2225), TJEJU_3808.
Step 2: 3-Phosphonooxypyruvate <=> O-Phospho-L-serine. O-Phospho-L-serine + 2-Oxoglutarate <=> 3-Phosphonooxypyruvate + L-Glutamate (R04173, EC 2.6.1.52). Catalysed by phosphoserine aminotransferase: serC (TJEJU_2224).
Step 3: O-Phospho-L-serine <=> L-Serine. Reaction R00582. No gene is listed for this step.

Propanoyl-CoA metabolism, propanoyl-CoA => succinyl-CoA (module M00741, partly present)
Step 1: Propanoyl-CoA <=> (S)-Methylmalonyl-CoA. Reaction R01859. No gene is listed for this step.
Step 2: (S)-Methylmalonyl-CoA <=> (R)-Methylmalonyl-CoA. (R)-Methylmalonyl-CoA <=> (S)-Methylmalonyl-CoA (R02765, EC 5.1.99.1). Catalysed by methylmalonyl-CoA/ethylmalonyl-CoA epimerase: TJEJU_0522.
Step 3: (R)-Methylmalonyl-CoA <=> Succinyl-CoA (R00833, EC 5.4.99.2). Catalysed by methylmalonyl-CoA mutase: yliK (TJEJU_1180), mutA (TJEJU_1183).

Assimilatory nitrate reduction, nitrate => ammonia (module M00531, partly present)
Step 1: Nitrate <=> Nitrite. Nitrite + H2O + 2 Oxidized ferredoxin <=> Nitrate + 2 Reduced ferredoxin (R00791, EC 1.7.7.2). Catalysed by ferredoxin-nitrate reductase: TJEJU_2609.
Step 2: Nitrite <=> Ammonia. Ammonia + 3 NAD+ + 2 H2O <=> Nitrite + 3 NADH + 3 H+ (R00787, EC 1.7.1.15). Catalysed by nitrite reductase (NADH) large subunit: nirB (TJEJU_2591); nitrite reductase (NADH) small subunit: nirD (TJEJU_2592).

CMP-Leg5Ac7Ac biosynthesis, UDP-BacNAc4NAc => CMP-Leg5Ac7Ac (module M01011, partly present)
Step 1: UDP-N,N'-diacetylbacillosamine <=> 2,4-Diacetamido-2,4,6-trideoxy-D-mannopyranose. Reaction R10187. No gene is listed for this step.
Step 2: 2,4-Diacetamido-2,4,6-trideoxy-D-mannopyranose <=> N,N'-Diacetyllegionaminate. 2,4-Diacetamido-2,4,6-trideoxy-D-mannopyranose + Phosphoenolpyruvate + H2O <=> N,N'-Diacetyllegionaminate + Orthophosphate (R10304, EC 2.5.1.101). Catalysed by N,N'-diacetyllegionaminate synthase: legI (TJEJU_1144).
Step 3: N,N'-Diacetyllegionaminate <=> CMP-N,N'-diacetyllegionaminate. CTP + N,N'-Diacetyllegionaminate <=> CMP-N,N'-diacetyllegionaminate + Diphosphate (R10182, EC 2.7.7.82). Catalysed by CMP-N,N'-diacetyllegionaminic acid synthase: TJEJU_1147.

Zeaxanthin biosynthesis, lycopene => beta-carotene => zeaxanthin (module M01045, partly present)
Step 1: Lycopene <=> gamma-Carotene. Reaction R05341. No gene is listed for this step.
Step 2: gamma-Carotene <=> beta-Carotene. Reaction R03824. No gene is listed for this step.
Step 3: beta-Carotene => beta-Cryptoxanthin. beta-Carotene + 2 Reduced ferredoxin + H+ + Oxygen <=> beta-Cryptoxanthin + 2 Oxidized ferredoxin + H2O (R07558, EC 1.14.15.24). Catalysed by beta-carotene 3-hydroxylase: crtZ (TJEJU_1860).
Step 4: beta-Cryptoxanthin => Zeaxanthin. beta-Cryptoxanthin + 2 Reduced ferredoxin + H+ + Oxygen <=> Zeaxanthin + 2 Oxidized ferredoxin + H2O (R07559, EC 1.14.15.24). Catalysed by beta-carotene 3-hydroxylase: crtZ.

Further reactions
  2-Hydroxymuconate semialdehyde <=> 2-Hydroxymuconate. 2-Hydroxymuconate semialdehyde + NAD+ + H2O <=> 2-Hydroxymuconate + NADH + H+ (R02762, EC 1.2.1.85). Catalysed by aminomuconate-semialdehyde/2-hydroxymuconate-6-semialdehyde dehydrogenase: dmpC.
  2-Hydroxy-5-methyl-cis,cis-muconic semialdehyde <=> 2-Hydroxy-5-methyl-cis,cis-muconate. 2-Hydroxy-5-methyl-cis,cis-muconic semialdehyde + NAD+ + H2O <=> 2-Hydroxy-5-methyl-cis,cis-muconate + NADH + H+ (R05353, EC 1.2.1.85). Catalysed by aminomuconate-semialdehyde/2-hydroxymuconate-6-semialdehyde dehydrogenase: dmpC.
  3-Oxo-OPC8-CoA <=> OPC6-CoA. OPC6-CoA + Acetyl-CoA <=> CoA + 3-Oxo-OPC8-CoA (R07891, EC 2.3.1.16). Catalysed by acetyl-CoA acyltransferase: fadA.
  3-Oxo-OPC6-CoA <=> OPC4-CoA. OPC4-CoA + Acetyl-CoA <=> CoA + 3-Oxo-OPC6-CoA (R07895, EC 2.3.1.16). Catalysed by acetyl-CoA acyltransferase: fadA.
  3-Oxo-OPC4-CoA <=> (+)-7-Isojasmonic acid CoA. (+)-7-Isojasmonic acid CoA + Acetyl-CoA <=> CoA + 3-Oxo-OPC4-CoA (R07899, EC 2.3.1.16). Catalysed by acetyl-CoA acyltransferase: fadA.
  Pyruvate <=> Oxaloacetate. ATP + Pyruvate + HCO3- <=> ADP + Orthophosphate + Oxaloacetate (R00344, EC 6.4.1.1). Catalysed by pyruvate carboxylase: pyc (TJEJU_1622).
  (2S)-Ethylmalonyl-CoA <=> (2R)-Ethylmalonyl-CoA (R09979, EC 5.1.99.1). Catalysed by methylmalonyl-CoA/ethylmalonyl-CoA epimerase: TJEJU_0522.
  2-Oxoglutarate <=> L-Glutamate. L-Glutamate + NADP+ + H2O <=> 2-Oxoglutarate + Ammonia + NADPH + H+ (R00248, EC 1.4.1.13, 1.4.1.4). Catalysed by glutamate dehydrogenase (NADP+): gdhA (TJEJU_0166); glutamate synthase (NADPH) large chain: gltB (TJEJU_2794); glutamate synthase (NADPH) small chain: gltD (TJEJU_2793).
  D-Erythrose 4-phosphate + Glycerone phosphate <=> Sedoheptulose 1,7-bisphosphate. Sedoheptulose 1,7-bisphosphate <=> Glycerone phosphate + D-Erythrose 4-phosphate (R01829, EC 4.1.2.13). Catalysed by fructose-bisphosphate aldolase, class II: fbaA.
  5-Oxopentanoate <=> Glutarate. 5-Oxopentanoate + NAD+ + H2O <=> Glutarate + NADH + H+ (R02401, EC 1.2.1.20). Catalysed by succinate-semialdehyde dehydrogenase / glutarate-semialdehyde dehydrogenase: TJEJU_2925.
  Glutaryl-CoA <=> Crotonoyl-CoA. Glutaryl-CoA + Electron-transferring flavoprotein <=> Crotonoyl-CoA + Reduced electron-transferring flavoprotein + CO2 (R02488, EC 1.3.8.6). Catalysed by glutaryl-CoA dehydrogenase: TJEJU_4067.
  L-2-Aminoadipate 6-semialdehyde <=> L-2-Aminoadipate (R13037). Catalysed by L-aminoadipate-semialdehyde dehydrogenase: TJEJU_4146.
  2-Oxoadipate <=> (R)-2-Hydroxyglutarate. 2-Oxoadipate + Oxygen <=> (R)-2-Hydroxyglutarate + CO2 (R13011, EC 1.13.11.93). Catalysed by 2-oxoadipate dioxygenase/decarboxylase: ydcJ (TJEJU_1519).
  Precorrin 2 <=> Precorrin 3A. S-Adenosyl-L-methionine + Precorrin 2 <=> S-Adenosyl-L-homocysteine + Precorrin 3A + H+ (R03948, EC 2.1.1.130). Catalysed by precorrin-2/cobalt-factor-2 C20-methyltransferase: cobI.
  Precorrin 6X <=> Precorrin 6Y. Precorrin 6Y + NADP+ <=> Precorrin 6X + NADPH + H+ (R05150, EC 1.3.1.54). Catalysed by precorrin-6A/cobalt-precorrin-6A reductase: cobK.
  Precorrin 6Y <=> Precorrin 8X. 2 S-Adenosyl-L-methionine + Precorrin 6Y <=> 2 S-Adenosyl-L-homocysteine + Precorrin 8X + CO2 (R05149, EC 2.1.1.132). Catalysed by precorrin-6B C5,15-methyltransferase / cobalt-precorrin-6B C5,C15-methyltransferase: cobL.
  Hydrogenobyrinate <=> Hydrogenobyrinate a,c diamide. Hydrogenobyrinate + 2 L-Glutamine + 2 ATP + 2 H2O <=> Hydrogenobyrinate a,c diamide + 2 Orthophosphate + 2 L-Glutamate + 2 ADP (R05224, EC 6.3.5.9). Catalysed by cobyrinic acid a,c-diamide synthase: cobB.
  Hydrogenobyrinate a,c diamide <=> Cob(II)yrinate a,c diamide. Hydrogenobyrinate a,c diamide + Cobalt ion + ATP + H2O <=> Cob(II)yrinate a,c diamide + Orthophosphate + ADP + H+ (R05227, EC 6.6.1.2). Catalysed by cobaltochelatase CobN: cobN (TJEJU_2894).
  L-Serine <=> Hydroxypyruvate. L-Serine + Glyoxylate <=> Hydroxypyruvate + Glycine (R00588, EC 2.6.1.45). Catalysed by alanine-glyoxylate transaminase / serine-glyoxylate transaminase / serine-pyruvate transaminase: TJEJU_1118.
  Hydroxypyruvate <=> D-Glycerate. D-Glycerate + NAD+ <=> Hydroxypyruvate + NADH + H+ (R01388, EC 1.1.1.81). Catalysed by glyoxylate/hydroxypyruvate reductase: TJEJU_0054.
  Glyoxylate + L-Glutamate <=> 2-Oxoglutarate + Glycine. Glycine + 2-Oxoglutarate <=> Glyoxylate + L-Glutamate (R00372, EC 2.6.1.44). Catalysed by alanine-glyoxylate transaminase / serine-glyoxylate transaminase / serine-pyruvate transaminase: TJEJU_1118.
  Glyoxylate <=> Glycine. L-Alanine + Glyoxylate <=> Pyruvate + Glycine (R00369, EC 2.6.1.44). Catalysed by alanine-glyoxylate transaminase / serine-glyoxylate transaminase / serine-pyruvate transaminase: TJEJU_1118.
  Hydroxypyruvate <=> D-Glycerate. D-Glycerate + NADP+ <=> Hydroxypyruvate + NADPH + H+ (R01392, EC 1.1.1.79, 1.1.1.81). Catalysed by glyoxylate/hydroxypyruvate reductase: TJEJU_0054.
  Uridine <=> alpha-D-Ribose 1-phosphate. Uridine + Orthophosphate <=> Uracil + alpha-D-Ribose 1-phosphate (R01876, EC 2.4.2.3). Catalysed by uridine phosphorylase: deoD (TJEJU_2703).
  2-Methoxy-6-all-trans-polyprenyl-1,4-benzoquinol <=> 5-Methoxy-2-methyl-3-(all-trans-polyprenyl)benzene-1,4-diol. S-Adenosyl-L-methionine + 2-Methoxy-6-all-trans-polyprenyl-1,4-benzoquinol <=> S-Adenosyl-L-homocysteine + 5-Methoxy-2-methyl-3-(all-trans-polyprenyl)benzene-1,4-diol (R09737, EC 2.1.1.201). Catalysed by demethylmenaquinone methyltransferase / 2-methoxy-6-polyprenyl-1,4-benzoquinol methylase: ubiE.
  trans-Cinnamate <=> cis-3-(3-Carboxyethenyl)-3,5-cyclohexadiene-1,2-diol. trans-Cinnamate + Oxygen + NADH + H+ <=> cis-3-(3-Carboxyethenyl)-3,5-cyclohexadiene-1,2-diol + NAD+ (R06783, EC 1.14.12.19). Catalysed by 3-phenylpropionate/trans-cinnamate dioxygenase ferredoxin reductase component: TJEJU_2939.
  (GlcA)2 (GlcN)1 (GlcNAc)1 (LIdoA)1 (S)4 <=> (GlcA)2 (GlcN)1 (GlcNAc)1 (LIdoA)1 (S)3. G13034 + H2O <=> G13035 + Sulfate (R07812, EC 3.1.6.13). Catalysed by iduronate 2-sulfatase: idsA (TJEJU_2924).
  Phenylacetyl-CoA <=> 2-(1,2-Epoxy-1,2-dihydrophenyl)acetyl-CoA. Phenylacetyl-CoA + Oxygen + NADPH + H+ <=> 2-(1,2-Epoxy-1,2-dihydrophenyl)acetyl-CoA + H2O + NADP+ (R09838, EC 1.14.13.149). Catalysed by ring-1,2-phenylacetyl-CoA epoxidase subunit PaaE: TJEJU_0199.
  (3S)-3-Hydroxyadipyl-CoA <=> 3-Oxoadipyl-CoA. (3S)-3-Hydroxyadipyl-CoA + NAD+ <=> 3-Oxoadipyl-CoA + NADH + H+ (R06941, EC 1.1.1.157). Catalysed by 3-hydroxybutyryl-CoA dehydrogenase: hbd (TJEJU_2710).
  3-Oxoadipyl-CoA <=> Succinyl-CoA. Succinyl-CoA + Acetyl-CoA <=> CoA + 3-Oxoadipyl-CoA (R00829, EC 2.3.1.16). Catalysed by acetyl-CoA acyltransferase: fadA.
  Coproporphyrin III <=> Fe-coproporphyrin III. Fe-coproporphyrin III + 2 H+ <=> Coproporphyrin III + Fe2+ (R11329, EC 4.99.1.9). Catalysed by protoporphyrin/coproporphyrin ferrochelatase: hemH.
  D-Glyceraldehyde 3-phosphate + Pyruvate <=> 1-Deoxy-D-xylulose 5-phosphate. Pyruvate + D-Glyceraldehyde 3-phosphate <=> 1-Deoxy-D-xylulose 5-phosphate + CO2 (R05636, EC 2.2.1.7). Catalysed by 1-deoxy-D-xylulose-5-phosphate synthase: dxs (TJEJU_0192).
  Oxaloacetate <=> L-Aspartate. L-Aspartate + 2-Oxoglutarate <=> Oxaloacetate + L-Glutamate (R00355, EC 2.6.1.1). Catalysed by aspartate aminotransferase: aspC2, aspC.
  Anthraniloyl-CoA <=> 2-Methylquinolin-4-ol. Anthraniloyl-CoA + 2 Malonyl-CoA <=> 2-Methylquinolin-4-ol + 3 CO2 + 3 CoA (R12049, EC 2.3.1.-). Catalysed by acyl carrier protein: TJEJU_0280, acpP (TJEJU_3860).
  Indoleglycerol phosphate <=> Indole. Indoleglycerol phosphate <=> Indole + D-Glyceraldehyde 3-phosphate (R02340, EC 4.2.1.20). Catalysed by tryptophan synthase alpha chain: trpA; tryptophan synthase beta chain: trpB.
  Acetate <=> Acetyl-CoA. ATP + Acetate + CoA <=> AMP + Diphosphate + Acetyl-CoA (R00235, EC 6.2.1.1). Catalysed by acetyl-CoA synthetase: acs (TJEJU_1619).
  5,10-Methylenetetrahydrofolate <=> 5-Methyltetrahydrofolate. 5-Methyltetrahydrofolate + NAD+ <=> 5,10-Methylenetetrahydrofolate + NADH + H+ (R07168, EC 1.5.1.54). Catalysed by methylenetetrahydrofolate reductase (NADH): TJEJU_3512.
  2-Oxo-3-hydroxy-4-phosphobutanoate <=> O-Phospho-4-hydroxy-L-threonine. O-Phospho-4-hydroxy-L-threonine + 2-Oxoglutarate <=> 2-Oxo-3-hydroxy-4-phosphobutanoate + L-Glutamate (R05085, EC 2.6.1.52). Catalysed by phosphoserine aminotransferase: serC.
  3-Amino-2-oxopropyl phosphate <=> Pyridoxine phosphate. 3-Amino-2-oxopropyl phosphate + 1-Deoxy-D-xylulose 5-phosphate <=> Pyridoxine phosphate + Orthophosphate + 2 H2O (R05838, EC 2.6.99.2). Catalysed by pyridoxine 5-phosphate synthase: pdxJ (TJEJU_0749).
  Pyridoxine phosphate <=> Pyridoxal phosphate. Pyridoxine phosphate + Oxygen <=> Hydrogen peroxide + Pyridoxal phosphate (R00278, EC 1.4.3.5). Catalysed by pyridoxamine 5'-phosphate oxidase: pdxH (TJEJU_3357).
  2-Dehydro-3-deoxy-D-galactonate <=> 2-Dehydro-3-deoxy-6-phospho-D-galactonate. ATP + 2-Dehydro-3-deoxy-D-galactonate <=> ADP + 2-Dehydro-3-deoxy-6-phospho-D-galactonate (R03387, EC 2.7.1.58). Catalysed by 2-dehydro-3-deoxygalactonokinase: dgoK (TJEJU_2912).
  IMP <=> Inosine. IMP + H2O <=> Inosine + Orthophosphate (R01126, EC 3.1.3.5). Catalysed by 5'-nucleotidase: TJEJU_0085; 5'/3'-nucleotidase: surE; 5'-nucleotidase / UDP-sugar diphosphatase: TJEJU_2328.
  AMP <=> Adenosine. AMP + H2O <=> Adenosine + Orthophosphate (R00183, EC 3.1.3.5). Catalysed by 5'-nucleotidase: TJEJU_0085; 5'/3'-nucleotidase: surE; 5'-nucleotidase / UDP-sugar diphosphatase: TJEJU_2328.
  Inosine <=> Hypoxanthine. Inosine + Orthophosphate <=> Hypoxanthine + alpha-D-Ribose 1-phosphate (R01863, EC 2.4.2.1). Catalysed by purine-nucleoside phosphorylase: punA.
  Thiamin monophosphate <=> Thiamine. Thiamin monophosphate + H2O <=> Thiamine + Orthophosphate (R02135, EC 3.1.3.1, 3.1.3.100). Catalysed by alkaline phosphatase: phoA; ribosome biogenesis GTPase / thiamine phosphate phosphatase: rsgA (TJEJU_3686).
  L-Tryptophan <=> Tryptamine. L-Tryptophan <=> Tryptamine + CO2 (R00685, EC 4.1.1.105, 4.1.1.28). Catalysed by aromatic-L-amino-acid/L-tryptophan decarboxylase: TJEJU_2356.
  2-trans,6-trans-Farnesal <=> Farnesoic acid. 2-trans,6-trans-Farnesal + NAD+ + H2O <=> Farnesoic acid + NADH + H+ (R08146, EC 1.2.1.3). Catalysed by aldehyde dehydrogenase (NAD+): ywdH.
  L-Threonine <=> 2-Oxobutanoate. L-Threonine <=> 2-Oxobutanoate + Ammonia (R00996, EC 4.3.1.19). Catalysed by threonine dehydratase: ilvA (TJEJU_2786).
  (Gal)1 (GlcNAc)2 (S)1 <=> (Gal)1 (GlcNAc)1 (S)1. G13074 + H2O <=> G01391 + N-Acetyl-D-glucosamine (R07809, EC 3.2.1.52). Catalysed by hexosaminidase: nahA (TJEJU_1839).
  (Gal)1 (GlcNAc)2 (S)2 <=> (Gal)1 (GlcNAc)1 (S)1. G13073 + H2O <=> G01391 + N-Acetyl-D-glucosamine 6-sulfate (R07810, EC 3.2.1.52). Catalysed by hexosaminidase: nahA.
  7,8-Dihydroneopterin 3'-triphosphate <=> 6-Pyruvoyltetrahydropterin. 7,8-Dihydroneopterin 3'-triphosphate <=> 6-Pyruvoyltetrahydropterin + Triphosphate (R04286, EC 4.2.3.12). Catalysed by 6-pyruvoyltetrahydropterin/6-carboxytetrahydropterin synthase: TJEJU_1535, TJEJU_4143.
  L-Serine <=> O-Acetyl-L-serine. L-Serine + Acetyl-CoA <=> O-Acetyl-L-serine + CoA (R00586, EC 2.3.1.30). Catalysed by serine O-acetyltransferase: cysE (TJEJU_3519).
  L-Tyrosine <=> Tyramine. L-Tyrosine <=> Tyramine + CO2 (R00736, EC 4.1.1.28). Catalysed by aromatic-L-amino-acid/L-tryptophan decarboxylase: TJEJU_2356.
  Ammonia <=> L-Glutamine. ATP + L-Glutamate + Ammonia <=> ADP + Orthophosphate + L-Glutamine (R00253, EC 6.3.1.2). Catalysed by glutamine synthetase: TJEJU_0225, glnA (TJEJU_0226).
  (2R)-3-Sulfolactate <=> 3-Sulfopyruvate. (2R)-3-Sulfolactate + NAD+ <=> 3-Sulfopyruvate + NADH + H+ (R07136, EC 1.1.1.37). Catalysed by malate dehydrogenase: mdh.
  N-Acetylornithine <=> L-Ornithine. N-Acetylornithine + H2O <=> Acetate + L-Ornithine (R00669, EC 3.5.1.16). Catalysed by acetylornithine deacetylase: argE, TJEJU_2072.
  5-Carboxymethyl-2-hydroxymuconate <=> 5-Carboxy-2-oxohept-3-enedioate (R04379, EC 5.3.3.10). Catalysed by 5-carboxymethyl-2-hydroxymuconate isomerase: TJEJU_1657.
  (GalNAc)2 (GlcA)1 (LIdoA)1 (S)3 <=> (GalNAc)2 (GlcA)1 (LIdoA)1 (S)2. G13041 + H2O <=> G13042 + Sulfate (R07821, EC 3.1.6.13). Catalysed by iduronate 2-sulfatase: idsA.
  4'-Dephosphorylated 1-PEtN-KDO-lipid A <=> H. pylori KDO-lipid A. 4'-Dephosphorylated 1-PEtN-KDO-lipid A + H2O <=> H. pylori KDO-lipid A + (R)-3-(Tetradecanoyloxy)hexadecanoic acid (R12204, EC 3.1.1.-). Catalysed by lipid A 3-O-deacylase: TJEJU_1496.
  L-Serine <=> Pyruvate. L-Serine <=> Pyruvate + Ammonia (R00220, EC 4.3.1.17, 4.3.1.19). Catalysed by L-serine dehydratase: sdaA (TJEJU_1329); threonine dehydratase: ilvA.
  3-Aminopropanal <=> beta-Alanine. 3-Aminopropanal + NAD+ + H2O <=> beta-Alanine + NADH + H+ (R00904, EC 1.2.1.3). Catalysed by aldehyde dehydrogenase (NAD+): ywdH.
  8-Amino-7-(carboxyamino)nonanoate <=> Dethiobiotin. 8-Amino-7-(carboxyamino)nonanoate + ATP <=> Dethiobiotin + ADP + Orthophosphate (R12934, EC 6.3.3.3). Catalysed by dethiobiotin synthetase: bioD.
  N4-Acetylaminobutanal <=> 4-Acetamidobutanoate. N4-Acetylaminobutanal + NAD+ + H2O <=> 4-Acetamidobutanoate + NADH + H+ (R05050, EC 1.2.1.3). Catalysed by aldehyde dehydrogenase (NAD+): ywdH.
  5-Hydroxy-L-tryptophan <=> Serotonin. 5-Hydroxy-L-tryptophan <=> Serotonin + CO2 (R02701, EC 4.1.1.28). Catalysed by aromatic-L-amino-acid/L-tryptophan decarboxylase: TJEJU_2356.
  3,4-Dihydroxy-L-phenylalanine <=> Dopamine. 3,4-Dihydroxy-L-phenylalanine <=> Dopamine + CO2 (R02080, EC 4.1.1.28). Catalysed by aromatic-L-amino-acid/L-tryptophan decarboxylase: TJEJU_2356.
  (S)-Malate <=> Pyruvate + CO2. (S)-Malate + NADP+ <=> Pyruvate + CO2 + NADPH + H+ (R00216, EC 1.1.1.40). Catalysed by malate dehydrogenase (oxaloacetate-decarboxylating)(NADP+): maeB (TJEJU_3928).
  1-Acyl-sn-glycerol 3-phosphate <=> Phosphatidate. Phosphatidate + CoA <=> 1-Acyl-sn-glycerol 3-phosphate + Acyl-CoA (R02241, EC 2.3.1.51). Catalysed by 1-acyl-sn-glycerol-3-phosphate acyltransferase: TJEJU_3943, TJEJU_3959.
  alpha-Carotene <=> Zeinoxanthin. alpha-Carotene + 2 Reduced ferredoxin + H+ + Oxygen <=> Zeinoxanthin + 2 Oxidized ferredoxin + H2O (R07530, EC 1.14.15.24). Catalysed by beta-carotene 3-hydroxylase: crtZ.
  Canthaxanthin <=> Phoenicoxanthin. Canthaxanthin + 2 Reduced ferredoxin + H+ + Oxygen <=> Phoenicoxanthin + 2 Oxidized ferredoxin + H2O (R07568, EC 1.14.15.24). Catalysed by beta-carotene 3-hydroxylase: crtZ.
  Phoenicoxanthin <=> Astaxanthin. Phoenicoxanthin + 2 Reduced ferredoxin + H+ + Oxygen <=> Astaxanthin + 2 Oxidized ferredoxin + H2O (R07572, EC 1.14.15.24). Catalysed by beta-carotene 3-hydroxylase: crtZ.
  1,6-Anhydro-N-acetyl-beta-muramate <=> N-Acetylmuramic acid 6-phosphate. ATP + 1,6-Anhydro-N-acetyl-beta-muramate + H2O <=> ADP + N-Acetylmuramic acid 6-phosphate (R12755, EC 2.7.1.170). Catalysed by anhydro-N-acetylmuramic acid kinase: TJEJU_1126.
  Prephenate <=> 3-(4-Hydroxyphenyl)pyruvate. Prephenate + NAD+ <=> 3-(4-Hydroxyphenyl)pyruvate + CO2 + NADH + H+ (R01728, EC 1.3.1.12). Catalysed by prephenate dehydrogenase: tyrA (TJEJU_3682).
  Succinate semialdehyde <=> Succinate. Succinate semialdehyde + NAD+ + H2O <=> Succinate + NADH + H+ (R00713, EC 1.2.1.16). Catalysed by succinate-semialdehyde dehydrogenase / glutarate-semialdehyde dehydrogenase: TJEJU_2925.
  Succinate semialdehyde <=> Succinate. Succinate semialdehyde + NADP+ + H2O <=> Succinate + NADPH + H+ (R00714, EC 1.2.1.16, 1.2.1.79). Catalysed by succinate-semialdehyde dehydrogenase / glutarate-semialdehyde dehydrogenase: TJEJU_2925.
  alpha-D-Glucose 6-phosphate <=> D-Glucose 1-phosphate. D-Glucose 1-phosphate <=> alpha-D-Glucose 6-phosphate (R00959, EC 5.4.2.2). Catalysed by phosphoglucomutase: pgcA (TJEJU_1973).
  L-Arogenate <=> L-Phenylalanine. L-Arogenate <=> L-Phenylalanine + H2O + CO2 (R00691, EC 4.2.1.51). Catalysed by prephenate dehydratase: pheA.
  L-Glutamate 5-semialdehyde <=> L-Glutamate. L-Glutamate 5-semialdehyde + NADP+ + H2O <=> L-Glutamate + NADPH + H+ (R13148, EC 1.2.1.88). Catalysed by 1-pyrroline-5-carboxylate dehydrogenase: TJEJU_3732.
  UDP-glucuronate <=> UDP-D-xylose. UDP-glucuronate <=> UDP-D-xylose + CO2 (R01384, EC 4.1.1.35). Catalysed by UDP-glucuronate decarboxylase: TJEJU_1836.
  gamma-L-Glutamyl-L-cysteine <=> Glutathione. ATP + gamma-L-Glutamyl-L-cysteine + Glycine <=> ADP + Orthophosphate + Glutathione (R00497, EC 6.3.2.3). Catalysed by glutathione synthase: gshB (TJEJU_2725).
  D-Glucose 1-phosphate <=> D-Glucose 6-phosphate (R08639, EC 5.4.2.2). Catalysed by phosphoglucomutase: pgcA.
  Hexadecanoic acid <=> Palmitoyl-CoA. ATP + Hexadecanoic acid + CoA <=> AMP + Palmitoyl-CoA + Diphosphate (R01280, EC 6.2.1.3). Catalysed by long-chain-fatty-acid---CoA ligase: TJEJU_2360.
  D-Ribose 5-phosphate <=> 5-Phospho-alpha-D-ribose 1-diphosphate. ATP + D-Ribose 5-phosphate <=> AMP + 5-Phospho-alpha-D-ribose 1-diphosphate (R01049, EC 2.7.6.1). Catalysed by ribose-phosphate pyrophosphokinase: prsA (TJEJU_2465), prs (TJEJU_4085).
  2-Oxoadipate <=> Glutaryl-CoA. 2-Oxoadipate + CoA + NAD+ <=> Glutaryl-CoA + CO2 + NADH + H+ (R01933, EC 1.2.1.-). Catalysed by dihydrolipoyl dehydrogenase: lpdA2, lpdA1; 2-oxoglutarate dehydrogenase E2 component (dihydrolipoamide succinyltransferase): sucB, TJEJU_1695.
  Cadaverine <=> N-Hydroxycadaverine. Cadaverine + FADH2 + Oxygen <=> N-Hydroxycadaverine + FAD + H2O (R13598, EC 1.14.13.-). Catalysed by putrescine/cadaverine/1,3-diaminopropane N-hydroxylase: alcA (TJEJU_0710).
  Malonyl-[acyl-carrier protein] + Hexadecanoyl-[acp] <=> 3-Oxostearoyl-[acp]. Hexadecanoyl-[acp] + Malonyl-[acyl-carrier protein] <=> 3-Oxostearoyl-[acp] + Acyl-carrier protein + CO2 (R07762, EC 2.3.1.179, 2.3.1.41). Catalysed by 3-oxoacyl-[acyl-carrier-protein] synthase I: TJEJU_0279; 3-oxoacyl-[acyl-carrier-protein] synthase II: fabF.
  3-Oxostearoyl-[acp] <=> (3R)-3-Hydroxyoctadecanoyl-[acyl-carrier protein]. 3-Oxostearoyl-[acp] + NADPH + H+ <=> (3R)-3-Hydroxyoctadecanoyl-[acyl-carrier protein] + NADP+ (R07763, EC 1.1.1.100). Catalysed by 3-oxoacyl-[acyl-carrier protein] reductase: TJEJU_1411, fabG, TJEJU_2179.
  (3R)-3-Hydroxyoctadecanoyl-[acyl-carrier protein] <=> (2E)-Octadecenoyl-[acp]. (3R)-3-Hydroxyoctadecanoyl-[acyl-carrier protein] <=> (2E)-Octadecenoyl-[acp] + H2O (R07764, EC 2.3.1.-, 4.2.1.-). Catalysed by 3-hydroxyacyl-[acyl-carrier-protein] dehydratase: TJEJU_0278.
  (2E)-Octadecenoyl-[acp] <=> Octadecanoyl-[acyl-carrier protein]. (2E)-Octadecenoyl-[acp] + NADH + H+ <=> Octadecanoyl-[acyl-carrier protein] + NAD+ (R07765, EC 1.3.1.9). Catalysed by enoyl-[acyl-carrier protein] reductase I: fabI; enoyl-[acyl-carrier protein] reductase II: TJEJU_1783.
  Retinol <=> Retinal. Retinol + NAD+ <=> Retinal + NADH + H+ (R02124, EC 1.1.1.1). Catalysed by S-(hydroxymethyl)glutathione dehydrogenase / alcohol dehydrogenase: TJEJU_2938.
  Links beta-Carotene and Zeaxanthin. beta-Carotene + 4 Reduced ferredoxin + 2 H+ + 2 Oxygen <=> Zeaxanthin + 4 Oxidized ferredoxin + 2 H2O (R09747, EC 1.14.15.24). Catalysed by beta-carotene 3-hydroxylase: crtZ.
  CoA <=> Acyl-carrier protein. CoA + Apo-[acyl-carrier protein] <=> Adenosine 3',5'-bisphosphate + Acyl-carrier protein (R01625, EC 2.7.8.-). Catalysed by 4'-phosphopantetheinyl transferase: TJEJU_0812.
  Acyl-carrier protein <=> Pantetheine 4'-phosphate. Acyl-carrier protein + H2O <=> Pantetheine 4'-phosphate + Apo-[acyl-carrier protein] (R01623, EC 3.1.4.14). Catalysed by acyl carrier protein phosphodiesterase: TJEJU_1665.
  Hexadecanoyl-[acp] <=> Hexadecenoyl-[acyl-carrier protein]. Hexadecanoyl-[acp] + 2 Reduced ferredoxin + Oxygen + 2 H+ <=> Hexadecenoyl-[acyl-carrier protein] + 2 Oxidized ferredoxin + 2 H2O (R08161, EC 1.14.19.2). Catalysed by acyl-[acyl-carrier protein] desaturase: TJEJU_3958.
  Acetoacetyl-CoA <=> Acetoacetate. Succinyl-CoA + Acetoacetate <=> Succinate + Acetoacetyl-CoA (R00410, EC 2.8.3.5). Catalysed by 3-oxoacid CoA-transferase subunit A: atoD (TJEJU_0171); 3-oxoacid CoA-transferase subunit B: atoA (TJEJU_0172).
  Acetoacetyl-CoA <=> (S)-3-Hydroxybutanoyl-CoA. (S)-3-Hydroxybutanoyl-CoA + NADP+ <=> Acetoacetyl-CoA + NADPH + H+ (R01976, EC 1.1.1.157). Catalysed by 3-hydroxybutyryl-CoA dehydrogenase: hbd.
  Propanoyl-CoA <=> Propanoyl phosphate. Propanoyl-CoA + Orthophosphate <=> Propanoyl phosphate + CoA (R00921, EC 2.3.1.8). Catalysed by phosphate acetyltransferase: pta.
  Propanoyl-CoA <=> 2-Methylacetoacetyl-CoA. Propanoyl-CoA + Acetyl-CoA <=> CoA + 2-Methylacetoacetyl-CoA (R00927, EC 2.3.1.16). Catalysed by acetyl-CoA acyltransferase: fadA.
  L-Glutamate <=> L-Glutamine. L-Glutamine + H2O <=> L-Glutamate + Ammonia (R00256, EC 3.5.1.2, 6.3.5.5). Catalysed by glutaminase: glsA (TJEJU_0135); carbamoyl-phosphate synthase large subunit: carB; carbamoyl-phosphate synthase small subunit: carA.
  2-Oxoglutaramate <=> 2-Oxoglutarate. 2-Oxoglutaramate + H2O <=> 2-Oxoglutarate + Ammonia (R00269, EC 3.5.1.3). Catalysed by omega-amidase: yafV (TJEJU_3954).
  L-Glutamate <=> D-Glutamate (R00260, EC 5.1.1.3). Catalysed by glutamate racemase: murI (TJEJU_0741).
  2-Oxoglutarate <=> L-Glutamate. 2 L-Glutamate + NADP+ <=> L-Glutamine + 2-Oxoglutarate + NADPH + H+ (R00114, EC 1.4.1.13). Catalysed by glutamate synthase (NADPH) large chain: gltB; glutamate synthase (NADPH) small chain: gltD.
  L-Glutamate <=> (S)-1-Pyrroline-5-carboxylate. (S)-1-Pyrroline-5-carboxylate + NAD+ + 2 H2O <=> L-Glutamate + NADH + H+ (R00707, EC 1.2.1.88). Catalysed by 1-pyrroline-5-carboxylate dehydrogenase: TJEJU_3732.
  Glyoxylate <=> Glycolate. Glycolate + NADP+ <=> Glyoxylate + NADPH + H+ (R00465, EC 1.1.1.79). Catalysed by glyoxylate/hydroxypyruvate reductase: TJEJU_0054.
  (4R)-4-Hydroxy-2-oxoglutarate <=> L-erythro-4-Hydroxyglutamate. L-erythro-4-Hydroxyglutamate + 2-Oxoglutarate <=> (4R)-4-Hydroxy-2-oxoglutarate + L-Glutamate (R05052, EC 2.6.1.1). Catalysed by aspartate aminotransferase: aspC2, aspC.
  L-erythro-4-Hydroxyglutamate <=> L-1-Pyrroline-3-hydroxy-5-carboxylate. L-1-Pyrroline-3-hydroxy-5-carboxylate + NAD+ + 2 H2O <=> L-erythro-4-Hydroxyglutamate + NADH + H+ (R04444, EC 1.2.1.88). Catalysed by 1-pyrroline-5-carboxylate dehydrogenase: TJEJU_3732.
  L-erythro-4-Hydroxyglutamate <=> L-1-Pyrroline-3-hydroxy-5-carboxylate. L-1-Pyrroline-3-hydroxy-5-carboxylate + NADP+ + 2 H2O <=> L-erythro-4-Hydroxyglutamate + NADPH + H+ (R04445, EC 1.2.1.88). Catalysed by 1-pyrroline-5-carboxylate dehydrogenase: TJEJU_3732.
  L-erythro-4-Hydroxyglutamate <=> L-4-Hydroxyglutamate semialdehyde. L-erythro-4-Hydroxyglutamate + NADH + H+ <=> L-4-Hydroxyglutamate semialdehyde + NAD+ + H2O (R05051, EC 1.2.1.88). Catalysed by 1-pyrroline-5-carboxylate dehydrogenase: TJEJU_3732.
  L-Serine + Glyoxylate <=> Glycine + Hydroxypyruvate. L-Serine + Pyruvate <=> Hydroxypyruvate + L-Alanine (R00585, EC 2.6.1.51). Catalysed by alanine-glyoxylate transaminase / serine-glyoxylate transaminase / serine-pyruvate transaminase: TJEJU_1118.
  Glycolaldehyde <=> Glycolate. Glycolaldehyde + NAD+ + H2O <=> Glycolate + NADH + H+ (R01333, EC 1.2.1.21). Catalysed by lactaldehyde dehydrogenase / glycolaldehyde dehydrogenase: TJEJU_2954.
  Glycine <=> L-2-Amino-3-oxobutanoic acid. Acetyl-CoA + Glycine <=> CoA + L-2-Amino-3-oxobutanoic acid (R00371, EC 2.3.1.29). Catalysed by glycine C-acetyltransferase: bioF (TJEJU_1623), kbl (TJEJU_3868).
  Glycine <=> L-Threonine. L-Threonine <=> Glycine + Acetaldehyde (R00751, EC 4.1.2.48). Catalysed by threonine aldolase: ltaE (TJEJU_1853).
  alpha-Aminopropiononitrile <=> Alanine. alpha-Aminopropiononitrile + 2 H2O <=> Alanine + Ammonia (R03542, EC 3.5.5.1). Catalysed by nitrilase: TJEJU_3873.
  gamma-Amino-gamma-cyanobutanoate <=> Glutamate. gamma-Amino-gamma-cyanobutanoate + 2 H2O <=> Glutamate + Ammonia (R01887, EC 3.5.5.1). Catalysed by nitrilase: TJEJU_3873.
  Acetate <=> Acetyl adenylate. ATP + Acetate <=> Diphosphate + Acetyl adenylate (R00316, EC 6.2.1.1). Catalysed by acetyl-CoA synthetase: acs.
  Acetyl adenylate <=> Acetyl-CoA. Acetyl adenylate + CoA <=> AMP + Acetyl-CoA (R00236, EC 6.2.1.1). Catalysed by acetyl-CoA synthetase: acs.
  Acetaldehyde <=> Acetate. Acetaldehyde + NAD+ + H2O <=> Acetate + NADH + H+ (R00710, EC 1.2.1.3). Catalysed by aldehyde dehydrogenase (NAD+): ywdH.
